D-arabinose degradation I in an organism or community that the file does not name
Subsystem of GCA_025147485.1 (dienerlab/2026_strain_course), a genome-scale metabolic model of an organism or community that the file does not name. It holds 7 reactions and 5 genes.

- H2O + NAD + Glycolaldehyde ⇌ 2 H+ + NADH + Glycolate in the cytosol. glycolaldehyde:NAD+ oxidoreductase (EC 1.2.1.21), no gene assigned.
- D-Arabinose ⇌ D-Ribulose in the cytosol. D-arabinose aldose-ketose-isomerase (EC 5.3.1.3), encoded by CP102263_1_966.
- L-Fucose ⇌ L-Fuculose in the cytosol. L-fucose aldose-ketose-isomerase (EC 5.3.1.25), encoded by CP102263_1_966.
- ATP + L-Fuculose → H+ + ADP + L-Fuculose1-phosphate in the cytosol. ATP:L-fuculose 1-phosphotransferase (EC 2.7.1.51), encoded by CP102263_1_2231 or CP102263_1_452.
- L-Fuculose1-phosphate ⇌ Glycerone-phosphate + L-Lactaldehyde in the cytosol. L-Fuculose-1-phosphate lactaldehyde-lyase (EC 4.1.2.17), encoded by CP102263_1_2578 or CP102263_1_968.
- H2O + NAD + L-Lactaldehyde → 2 H+ + NADH + L-Lactate in the cytosol. (S)-lactaldehyde:NAD+ oxidoreductase (EC 1.2.1.21), no gene assigned.
- D-Arabinose ⇌ alpha-D-Ribulose in the cytosol. D-arabinose aldose-ketose-isomerase (EC 5.3.1.3), encoded by CP102263_1_966.

Genes: CP102263_1_966, CP102263_1_2578, CP102263_1_968, CP102263_1_2231, CP102263_1_452